Fatty acid metabolism - Oceanobacillus iheyensis
KEGG pathway oih01212
Organism: Oceanobacillus iheyensis (Prokaryotes > Bacteria > Bacilli > Oceanobacillus)
Derived from the reference map by orthology, which does not show that the pathway is active here.
Class: Pathway map

## Fatty acid biosynthesis, elongation (module M00083, complete in this genome)
1) Acetyl-[acyl-carrier protein] + Malonyl-[acyl-carrier protein] => Acetoacetyl-[acp]. Acetyl-[acyl-carrier protein] + Malonyl-[acyl-carrier protein] <=> Acetoacetyl-[acp] + CO2 + Acyl-carrier protein (R04355, EC 2.3.1.179). Catalysed by 3-oxoacyl-[acyl-carrier-protein] synthase II: OB1205.
2) Acetoacetyl-[acp] => (3R)-3-Hydroxybutanoyl-[acyl-carrier protein]. (3R)-3-Hydroxybutanoyl-[acyl-carrier protein] + NADP+ <=> Acetoacetyl-[acp] + NADPH + H+ (R04533, EC 1.1.1.100). Catalysed by 3-oxoacyl-[acyl-carrier protein] reductase: OB0671, fabG (OB1524), OB1618, OB2792, OB3475.
3) (3R)-3-Hydroxybutanoyl-[acyl-carrier protein] => But-2-enoyl-[acyl-carrier protein]. (3R)-3-Hydroxybutanoyl-[acyl-carrier protein] <=> But-2-enoyl-[acyl-carrier protein] + H2O (R04428, EC 4.2.1.59). Catalysed by 3-hydroxyacyl-[acyl-carrier-protein] dehydratase: OB2946.
4) But-2-enoyl-[acyl-carrier protein] => Butyryl-[acp]. Butyryl-[acp] + NAD+ <=> But-2-enoyl-[acyl-carrier protein] + NADH + H+ (R04429, EC 1.3.1.9). Catalysed by enoyl-[acyl-carrier protein] reductase I: OB0223. Alternatively: Butyryl-[acp] + NADP+ <=> But-2-enoyl-[acyl-carrier protein] + NADPH + H+ (R04430, EC 1.3.1.10). Catalysed by enoyl-[acyl-carrier protein] reductase I: OB0223.
5) Butyryl-[acp] + Malonyl-[acyl-carrier protein] => 3-Oxohexanoyl-[acp]. Butyryl-[acp] + Malonyl-[acyl-carrier protein] <=> 3-Oxohexanoyl-[acp] + CO2 + Acyl-carrier protein (R04952, EC 2.3.1.179). Catalysed by 3-oxoacyl-[acyl-carrier-protein] synthase II: OB1205.
6) 3-Oxohexanoyl-[acp] => (3R)-3-Hydroxyhexanoyl-[acyl-carrier protein]. (3R)-3-Hydroxyhexanoyl-[acyl-carrier protein] + NADP+ <=> 3-Oxohexanoyl-[acp] + NADPH + H+ (R04953, EC 1.1.1.100). Catalysed by 3-oxoacyl-[acyl-carrier protein] reductase: OB0671, fabG, OB1618, OB2792, OB3475.
7) (3R)-3-Hydroxyhexanoyl-[acyl-carrier protein] => trans-Hex-2-enoyl-[acp]. (3R)-3-Hydroxyhexanoyl-[acyl-carrier protein] <=> trans-Hex-2-enoyl-[acp] + H2O (R04954, EC 4.2.1.59). Catalysed by 3-hydroxyacyl-[acyl-carrier-protein] dehydratase: OB2946.
8) trans-Hex-2-enoyl-[acp] => Hexanoyl-[acp]. Hexanoyl-[acp] + NAD+ <=> trans-Hex-2-enoyl-[acp] + NADH + H+ (R04955, EC 1.3.1.9). Catalysed by enoyl-[acyl-carrier protein] reductase I: OB0223. Alternatively: Hexanoyl-[acp] + NADP+ <=> trans-Hex-2-enoyl-[acp] + NADPH + H+ (R04956, EC 1.3.1.10). Catalysed by enoyl-[acyl-carrier protein] reductase I: OB0223.
9) Hexanoyl-[acp] + Malonyl-[acyl-carrier protein] => 3-Oxooctanoyl-[acp]. Hexanoyl-[acp] + Malonyl-[acyl-carrier protein] <=> 3-Oxooctanoyl-[acp] + CO2 + Acyl-carrier protein (R04957, EC 2.3.1.179). Catalysed by 3-oxoacyl-[acyl-carrier-protein] synthase II: OB1205.
10) 3-Oxooctanoyl-[acp] => (3R)-3-Hydroxyoctanoyl-[acyl-carrier protein]. (3R)-3-Hydroxyoctanoyl-[acyl-carrier protein] + NADP+ <=> 3-Oxooctanoyl-[acp] + NADPH + H+ (R04536, EC 1.1.1.100). Catalysed by 3-oxoacyl-[acyl-carrier protein] reductase: OB0671, fabG, OB1618, OB2792, OB3475.
11) (3R)-3-Hydroxyoctanoyl-[acyl-carrier protein] => trans-Oct-2-enoyl-[acp]. (3R)-3-Hydroxyoctanoyl-[acyl-carrier protein] <=> trans-Oct-2-enoyl-[acp] + H2O (R04537, EC 4.2.1.59). Catalysed by 3-hydroxyacyl-[acyl-carrier-protein] dehydratase: OB2946.
12) trans-Oct-2-enoyl-[acp] => Octanoyl-[acp]. Octanoyl-[acp] + NAD+ <=> trans-Oct-2-enoyl-[acp] + NADH + H+ (R04958, EC 1.3.1.9). Catalysed by enoyl-[acyl-carrier protein] reductase I: OB0223. Alternatively: Octanoyl-[acp] + NADP+ <=> trans-Oct-2-enoyl-[acp] + NADPH + H+ (R04959, EC 1.3.1.10). Catalysed by enoyl-[acyl-carrier protein] reductase I: OB0223.
13) Octanoyl-[acp] + Malonyl-[acyl-carrier protein] => 3-Oxodecanoyl-[acp]. Octanoyl-[acp] + Malonyl-[acyl-carrier protein] <=> 3-Oxodecanoyl-[acp] + CO2 + Acyl-carrier protein (R04960, EC 2.3.1.179). Catalysed by 3-oxoacyl-[acyl-carrier-protein] synthase II: OB1205.
14) 3-Oxodecanoyl-[acp] => (3R)-3-Hydroxydecanoyl-[acyl-carrier protein]. (3R)-3-Hydroxydecanoyl-[acyl-carrier protein] + NADP+ <=> 3-Oxodecanoyl-[acp] + NADPH (R04534, EC 1.1.1.100). Catalysed by 3-oxoacyl-[acyl-carrier protein] reductase: OB0671, fabG, OB1618, OB2792, OB3475.
15) (3R)-3-Hydroxydecanoyl-[acyl-carrier protein] => trans-Dec-2-enoyl-[acp]. (3R)-3-Hydroxydecanoyl-[acyl-carrier protein] <=> trans-Dec-2-enoyl-[acp] + H2O (R04535, EC 4.2.1.59). Catalysed by 3-hydroxyacyl-[acyl-carrier-protein] dehydratase: OB2946.
16) trans-Dec-2-enoyl-[acp] => Decanoyl-[acp]. Decanoyl-[acp] + NAD+ <=> trans-Dec-2-enoyl-[acp] + NADH + H+ (R04961, EC 1.3.1.9). Catalysed by enoyl-[acyl-carrier protein] reductase I: OB0223. Alternatively: Decanoyl-[acp] + NADP+ <=> trans-Dec-2-enoyl-[acp] + NADPH + H+ (R04962, EC 1.3.1.10). Catalysed by enoyl-[acyl-carrier protein] reductase I: OB0223.
17) Decanoyl-[acp] + Malonyl-[acyl-carrier protein] => 3-Oxododecanoyl-[acp]. Decanoyl-[acp] + Malonyl-[acyl-carrier protein] <=> 3-Oxododecanoyl-[acp] + CO2 + Acyl-carrier protein (R04963, EC 2.3.1.179). Catalysed by 3-oxoacyl-[acyl-carrier-protein] synthase II: OB1205.
18) 3-Oxododecanoyl-[acp] => (3R)-3-Hydroxydodecanoyl-[acyl-carrier protein]. (3R)-3-Hydroxydodecanoyl-[acyl-carrier protein] + NADP+ <=> 3-Oxododecanoyl-[acp] + NADPH + H+ (R04964, EC 1.1.1.100). Catalysed by 3-oxoacyl-[acyl-carrier protein] reductase: OB0671, fabG, OB1618, OB2792, OB3475.
19) (3R)-3-Hydroxydodecanoyl-[acyl-carrier protein] => trans-Dodec-2-enoyl-[acp]. (3R)-3-Hydroxydodecanoyl-[acyl-carrier protein] <=> trans-Dodec-2-enoyl-[acp] + H2O (R04965, EC 4.2.1.59). Catalysed by 3-hydroxyacyl-[acyl-carrier-protein] dehydratase: OB2946.
20) trans-Dodec-2-enoyl-[acp] => Dodecanoyl-[acyl-carrier protein]. Dodecanoyl-[acyl-carrier protein] + NAD+ <=> trans-Dodec-2-enoyl-[acp] + NADH + H+ (R04724, EC 1.3.1.9). Catalysed by enoyl-[acyl-carrier protein] reductase I: OB0223. Alternatively: Dodecanoyl-[acyl-carrier protein] + NADP+ <=> trans-Dodec-2-enoyl-[acp] + NADPH + H+ (R04725, EC 1.3.1.10). Catalysed by enoyl-[acyl-carrier protein] reductase I: OB0223.
21) Dodecanoyl-[acyl-carrier protein] + Malonyl-[acyl-carrier protein] => 3-Oxotetradecanoyl-[acp]. Dodecanoyl-[acyl-carrier protein] + Malonyl-[acyl-carrier protein] <=> 3-Oxotetradecanoyl-[acp] + CO2 + Acyl-carrier protein (R04726, EC 2.3.1.179). Catalysed by 3-oxoacyl-[acyl-carrier-protein] synthase II: OB1205.
22) 3-Oxotetradecanoyl-[acp] => (3R)-3-Hydroxytetradecanoyl-[acyl-carrier protein]. (3R)-3-Hydroxytetradecanoyl-[acyl-carrier protein] + NADP+ <=> 3-Oxotetradecanoyl-[acp] + NADPH + H+ (R04566, EC 1.1.1.100). Catalysed by 3-oxoacyl-[acyl-carrier protein] reductase: OB0671, fabG, OB1618, OB2792, OB3475.
23) (3R)-3-Hydroxytetradecanoyl-[acyl-carrier protein] => trans-Tetradec-2-enoyl-[acp]. (3R)-3-Hydroxytetradecanoyl-[acyl-carrier protein] <=> trans-Tetradec-2-enoyl-[acp] + H2O (R04568, EC 4.2.1.59). Catalysed by 3-hydroxyacyl-[acyl-carrier-protein] dehydratase: OB2946.
24) trans-Tetradec-2-enoyl-[acp] => Tetradecanoyl-[acp]. Tetradecanoyl-[acp] + NAD+ <=> trans-Tetradec-2-enoyl-[acp] + NADH + H+ (R04966, EC 1.3.1.9). Catalysed by enoyl-[acyl-carrier protein] reductase I: OB0223. Alternatively: Tetradecanoyl-[acp] + NADP+ <=> trans-Tetradec-2-enoyl-[acp] + NADPH + H+ (R04967, EC 1.3.1.10). Catalysed by enoyl-[acyl-carrier protein] reductase I: OB0223.
25) Tetradecanoyl-[acp] + Malonyl-[acyl-carrier protein] => 3-Oxohexadecanoyl-[acp]. Tetradecanoyl-[acp] + Malonyl-[acyl-carrier protein] <=> 3-Oxohexadecanoyl-[acp] + CO2 + Acyl-carrier protein (R04968, EC 2.3.1.179). Catalysed by 3-oxoacyl-[acyl-carrier-protein] synthase II: OB1205.
26) 3-Oxohexadecanoyl-[acp] => (3R)-3-Hydroxypalmitoyl-[acyl-carrier protein]. (3R)-3-Hydroxypalmitoyl-[acyl-carrier protein] + NADP+ <=> 3-Oxohexadecanoyl-[acp] + NADPH + H+ (R04543, EC 1.1.1.100). Catalysed by 3-oxoacyl-[acyl-carrier protein] reductase: OB0671, fabG, OB1618, OB2792, OB3475.
27) (3R)-3-Hydroxypalmitoyl-[acyl-carrier protein] => trans-Hexadec-2-enoyl-[acp]. (3R)-3-Hydroxypalmitoyl-[acyl-carrier protein] <=> trans-Hexadec-2-enoyl-[acp] + H2O (R04544, EC 4.2.1.59). Catalysed by 3-hydroxyacyl-[acyl-carrier-protein] dehydratase: OB2946.
28) trans-Hexadec-2-enoyl-[acp] => Hexadecanoyl-[acp]. Hexadecanoyl-[acp] + NAD+ <=> trans-Hexadec-2-enoyl-[acp] + NADH + H+ (R04969, EC 1.3.1.9). Catalysed by enoyl-[acyl-carrier protein] reductase I: OB0223. Alternatively: Hexadecanoyl-[acp] + NADP+ <=> trans-Hexadec-2-enoyl-[acp] + NADPH + H+ (R04970, EC 1.3.1.10). Catalysed by enoyl-[acyl-carrier protein] reductase I: OB0223.

## beta-Oxidation (module M00087, complete in this genome)
1) Palmitoyl-CoA => trans-Hexadec-2-enoyl-CoA. Palmitoyl-CoA + FAD <=> trans-Hexadec-2-enoyl-CoA + FADH2 (R01279, EC 1.3.8.7). Catalysed by acyl-CoA dehydrogenase: OB0670, OB0674, OB2667.
2) trans-Hexadec-2-enoyl-CoA <=> (S)-3-Hydroxyhexadecanoyl-CoA. (S)-3-Hydroxyhexadecanoyl-CoA <=> trans-Hexadec-2-enoyl-CoA + H2O (R04738, EC 4.2.1.17). Catalysed by enoyl-CoA hydratase: OB2120.
3) (S)-3-Hydroxyhexadecanoyl-CoA <=> 3-Oxopalmitoyl-CoA. (S)-3-Hydroxyhexadecanoyl-CoA + NAD+ <=> 3-Oxopalmitoyl-CoA + NADH + H+ (R04737, EC 1.1.1.35). Catalysed by 3-hydroxyacyl-CoA dehydrogenase: OB2395.
4) 3-Oxopalmitoyl-CoA <=> Tetradecanoyl-CoA + Acetyl-CoA. Tetradecanoyl-CoA + Acetyl-CoA <=> CoA + 3-Oxopalmitoyl-CoA (R03991, EC 2.3.1.16). Catalysed by acetyl-CoA acyltransferase: OB2394, OB2672.
5) Tetradecanoyl-CoA => trans-Tetradec-2-enoyl-CoA. Tetradecanoyl-CoA + FAD <=> trans-Tetradec-2-enoyl-CoA + FADH2 (R03990, EC 1.3.8.7). Catalysed by acyl-CoA dehydrogenase: OB0670, OB0674, OB2667.
6) trans-Tetradec-2-enoyl-CoA <=> (S)-3-Hydroxytetradecanoyl-CoA. (S)-3-Hydroxytetradecanoyl-CoA <=> trans-Tetradec-2-enoyl-CoA + H2O (R04740, EC 4.2.1.17). Catalysed by enoyl-CoA hydratase: OB2120.
7) (S)-3-Hydroxytetradecanoyl-CoA <=> 3-Oxotetradecanoyl-CoA. (S)-3-Hydroxytetradecanoyl-CoA + NAD+ <=> 3-Oxotetradecanoyl-CoA + NADH (R04739, EC 1.1.1.35). Catalysed by 3-hydroxyacyl-CoA dehydrogenase: OB2395.
8) 3-Oxotetradecanoyl-CoA <=> Lauroyl-CoA + Acetyl-CoA. Lauroyl-CoA + Acetyl-CoA <=> CoA + 3-Oxotetradecanoyl-CoA (R03858, EC 2.3.1.16). Catalysed by acetyl-CoA acyltransferase: OB2394, OB2672.
9) Lauroyl-CoA => 2-trans-Dodecenoyl-CoA. Lauroyl-CoA + FAD <=> 2-trans-Dodecenoyl-CoA + FADH2 (R03857, EC 1.3.8.7). Catalysed by acyl-CoA dehydrogenase: OB0670, OB0674, OB2667.
10) 2-trans-Dodecenoyl-CoA <=> (S)-3-Hydroxydodecanoyl-CoA. (S)-3-Hydroxydodecanoyl-CoA <=> 2-trans-Dodecenoyl-CoA + H2O (R04170, EC 4.2.1.17). Catalysed by enoyl-CoA hydratase: OB2120.
11) (S)-3-Hydroxydodecanoyl-CoA <=> 3-Oxododecanoyl-CoA. (S)-3-Hydroxydodecanoyl-CoA + NAD+ <=> 3-Oxododecanoyl-CoA + NADH + H+ (R04741, EC 1.1.1.35). Catalysed by 3-hydroxyacyl-CoA dehydrogenase: OB2395.
12) 3-Oxododecanoyl-CoA <=> Decanoyl-CoA + Acetyl-CoA. Decanoyl-CoA + Acetyl-CoA <=> CoA + 3-Oxododecanoyl-CoA (R04742, EC 2.3.1.16). Catalysed by acetyl-CoA acyltransferase: OB2394, OB2672.
13) Decanoyl-CoA => trans-Dec-2-enoyl-CoA. Decanoyl-CoA + FAD <=> trans-Dec-2-enoyl-CoA + FADH2 (R04754, EC 1.3.8.7). Catalysed by acyl-CoA dehydrogenase: OB0670, OB0674, OB2667.
14) trans-Dec-2-enoyl-CoA <=> (S)-Hydroxydecanoyl-CoA. (S)-Hydroxydecanoyl-CoA <=> trans-Dec-2-enoyl-CoA + H2O (R04744, EC 4.2.1.17). Catalysed by enoyl-CoA hydratase: OB2120.
15) (S)-Hydroxydecanoyl-CoA <=> 3-Oxodecanoyl-CoA. (S)-Hydroxydecanoyl-CoA + NAD+ <=> 3-Oxodecanoyl-CoA + NADH + H+ (R04743, EC 1.1.1.35). Catalysed by 3-hydroxyacyl-CoA dehydrogenase: OB2395.
16) 3-Oxodecanoyl-CoA <=> Octanoyl-CoA + Acetyl-CoA. Octanoyl-CoA + Acetyl-CoA <=> CoA + 3-Oxodecanoyl-CoA (R03778, EC 2.3.1.16). Catalysed by acetyl-CoA acyltransferase: OB2394, OB2672.
17) Octanoyl-CoA => trans-Oct-2-enoyl-CoA. Octanoyl-CoA + FAD <=> trans-Oct-2-enoyl-CoA + FADH2 (R03777, EC 1.3.8.7). Catalysed by acyl-CoA dehydrogenase: OB0670, OB0674, OB2667.
18) trans-Oct-2-enoyl-CoA <=> (S)-3-Hydroxyoctanoyl-CoA. (S)-3-Hydroxyoctanoyl-CoA <=> trans-Oct-2-enoyl-CoA + H2O (R04746, EC 4.2.1.17). Catalysed by enoyl-CoA hydratase: OB2120.
19) (S)-3-Hydroxyoctanoyl-CoA <=> 3-Oxooctanoyl-CoA. (S)-3-Hydroxyoctanoyl-CoA + NAD+ <=> 3-Oxooctanoyl-CoA + NADH + H+ (R04745, EC 1.1.1.35). Catalysed by 3-hydroxyacyl-CoA dehydrogenase: OB2395.
20) 3-Oxooctanoyl-CoA <=> Hexanoyl-CoA + Acetyl-CoA. Hexanoyl-CoA + Acetyl-CoA <=> CoA + 3-Oxooctanoyl-CoA (R04747, EC 2.3.1.16). Catalysed by acetyl-CoA acyltransferase: OB2394, OB2672.
21) Hexanoyl-CoA => trans-Hex-2-enoyl-CoA. Hexanoyl-CoA + FAD <=> trans-Hex-2-enoyl-CoA + FADH2 (R04751, EC 1.3.8.1, 1.3.8.7). Catalysed by butyryl-CoA dehydrogenase: OB1695, acdA (OB3010); acyl-CoA dehydrogenase: OB0670, OB0674, OB2667.
22) trans-Hex-2-enoyl-CoA <=> (S)-Hydroxyhexanoyl-CoA. Reaction R04749. No gene is listed for this step.
23) (S)-Hydroxyhexanoyl-CoA <=> 3-Oxohexanoyl-CoA. (S)-Hydroxyhexanoyl-CoA + NAD+ <=> 3-Oxohexanoyl-CoA + NADH + H+ (R04748, EC 1.1.1.35). Catalysed by 3-hydroxyacyl-CoA dehydrogenase: OB2395.
24) 3-Oxohexanoyl-CoA <=> Butanoyl-CoA + Acetyl-CoA. Acetyl-CoA + Butanoyl-CoA <=> CoA + 3-Oxohexanoyl-CoA (R01177, EC 2.3.1.16, 2.3.1.9). Catalysed by acetyl-CoA C-acetyltransferase: OB0676, OB0689, OB2632, OB3013; acetyl-CoA acyltransferase: OB2394, OB2672.
25) Butanoyl-CoA <=> Crotonoyl-CoA. Butanoyl-CoA + FAD <=> FADH2 + Crotonoyl-CoA (R01175, EC 1.3.8.1, 1.3.8.7). Catalysed by butyryl-CoA dehydrogenase: OB1695, acdA; acyl-CoA dehydrogenase: OB0670, OB0674, OB2667.
26) Crotonoyl-CoA <=> (S)-3-Hydroxybutanoyl-CoA. (S)-3-Hydroxybutanoyl-CoA <=> Crotonoyl-CoA + H2O (R03026, EC 4.2.1.17). Catalysed by enoyl-CoA hydratase: OB2120.
27) (S)-3-Hydroxybutanoyl-CoA <=> Acetoacetyl-CoA. (S)-3-Hydroxybutanoyl-CoA + NAD+ <=> Acetoacetyl-CoA + NADH + H+ (R01975, EC 1.1.1.35). Catalysed by 3-hydroxyacyl-CoA dehydrogenase: OB2395.
28) Acetoacetyl-CoA <=> Acetyl-CoA. 2 Acetyl-CoA <=> CoA + Acetoacetyl-CoA (R00238, EC 2.3.1.16, 2.3.1.9). Catalysed by acetyl-CoA C-acetyltransferase: OB0676, OB0689, OB2632, OB3013; acetyl-CoA acyltransferase: OB2394, OB2672.

## Fatty acid biosynthesis, initiation (module M00082, complete in this genome)
1) Acetyl-CoA => Malonyl-CoA. ATP + Acetyl-CoA + HCO3- <=> ADP + Orthophosphate + Malonyl-CoA (R00742, EC 6.4.1.2). Catalysed by acetyl-CoA carboxylase, biotin carboxylase subunit: OB1696, accC (OB1885); acetyl-CoA carboxylase carboxyl transferase subunit alpha: accA (OB2173); acetyl-CoA carboxylase carboxyl transferase subunit beta: OB2174; acetyl-CoA carboxylase biotin carboxyl carrier protein: OB1697, accB (OB1886).
2) Malonyl-CoA => Malonyl-[acyl-carrier protein]. Malonyl-CoA + Acyl-carrier protein <=> CoA + Malonyl-[acyl-carrier protein] (R01626, EC 2.3.1.39). Catalysed by [acyl-carrier-protein] S-malonyltransferase: fabD (OB1523).
3) From the substrate of step 1: Acetyl-CoA => Acetyl-[acyl-carrier protein]. Reaction R01624. No gene is listed for this step.
4) Acetyl-[acyl-carrier protein] + Malonyl-[acyl-carrier protein] => Acetoacetyl-[acp]. Reaction R04355 (OB1205), as in step 1 of module M00083.
  Alternative to steps 3-4: Acetyl-CoA + Malonyl-[acyl-carrier protein] => Acetoacetyl-[acp]. Acetyl-CoA + Malonyl-[acyl-carrier protein] <=> Acetoacetyl-[acp] + CoA + CO2 (R10707, EC 2.3.1.180). Catalysed by 3-oxoacyl-[acyl-carrier-protein] synthase III: OB1204.

## Further reactions
  Hexadecanoic acid => Palmitoyl-CoA. ATP + Hexadecanoic acid + CoA <=> AMP + Palmitoyl-CoA + Diphosphate (R01280, EC 6.2.1.3). Catalysed by long-chain-fatty-acid---CoA ligase: OB0669, OB1176, OB2122.
  Hexadecanoyl-[acp] => 3-Oxostearoyl-[acp]. Hexadecanoyl-[acp] + Malonyl-[acyl-carrier protein] <=> 3-Oxostearoyl-[acp] + Acyl-carrier protein + CO2 (R07762, EC 2.3.1.179). Catalysed by 3-oxoacyl-[acyl-carrier-protein] synthase II: OB1205.
  3-Oxostearoyl-[acp] => (3R)-3-Hydroxyoctadecanoyl-[acyl-carrier protein]. 3-Oxostearoyl-[acp] + NADPH + H+ <=> (3R)-3-Hydroxyoctadecanoyl-[acyl-carrier protein] + NADP+ (R07763, EC 1.1.1.100). Catalysed by 3-oxoacyl-[acyl-carrier protein] reductase: OB0671, fabG, OB1618, OB2792, OB3475.
  (3R)-3-Hydroxyoctadecanoyl-[acyl-carrier protein] => (2E)-Octadecenoyl-[acp]. (3R)-3-Hydroxyoctadecanoyl-[acyl-carrier protein] <=> (2E)-Octadecenoyl-[acp] + H2O (R07764, EC 2.3.1.-, 4.2.1.-). Catalysed by 3-hydroxyacyl-[acyl-carrier-protein] dehydratase: OB2946.
  (2E)-Octadecenoyl-[acp] => Octadecanoyl-[acyl-carrier protein]. (2E)-Octadecenoyl-[acp] + NADH + H+ <=> Octadecanoyl-[acyl-carrier protein] + NAD+ (R07765, EC 1.3.1.9). Catalysed by enoyl-[acyl-carrier protein] reductase I: OB0223.

## Modules complete in this genome
  beta-Oxidation, acyl-CoA synthesis (M00086)
  Fatty acid biosynthesis, initiation (M00082)
  Fatty acid biosynthesis, elongation (M00083)
  beta-Oxidation (M00087)
